Lactobacillus casei strain W16 (Tjmoutinho/Lactobacillus): Tryptophan metabolism
Organism: Lacticaseibacillus casei
3 reactions and 2 genes.
The model file names no subsystems; reactions are grouped by the subsystem or pathway that their identifiers have in BiGG, VMH, KEGG or MetaCyc, so a group may be only a fragment of its pathway.

1. rxn03366, EC 1.2.1.-
   H2O + NADP + 5-(2'-Formylethyl)-4,6-dihydroxypicolinate <=> NADPH + 2 H+ + 5-(2'-Carboxyethyl)-4,6-dihydroxypicolinate  (cytosol)
   Genes: 1582__SBML_DOTUSBML_DOT__peg_._2322

2. rxn03365, EC 1.2.1.-
   H2O + NAD + 5-(2'-Formylethyl)-4,6-dihydroxypicolinate <=> NADH + 2 H+ + 5-(2'-Carboxyethyl)-4,6-dihydroxypicolinate  (cytosol)
   Genes: 1582__SBML_DOTUSBML_DOT__peg_._2322

3. 2-oxoadipate dehydrogenase complex, EC 1.2.4.2, 1.8.1.4, 2.3.1.61
   NAD + CoA + H+ + 2-Oxoadipate <=> NADH + CO2 + Glutaryl-CoA  (cytosol)
   Genes: 1582__SBML_DOTUSBML_DOT__peg_._2281

Genes: 1582__SBML_DOTUSBML_DOT__peg_._2322, 1582__SBML_DOTUSBML_DOT__peg_._2281